Cardiolipin Biosynthesis CL(10:0/14:1(11Z)/16:0/22:0) (PW004327)

Organism: Saccharomyces cerevisiae S288C
Source: YMDB

Proteins:
Probable 1-acyl-sn-glycerol-3-phosphate acyltransferase (SLC1, YDL052C, P33333); Glycerol-3-phosphate O-acyltransferase 1 (GPT1, YBL011W, P32784); Glycerol-3-phosphate O-acyltransferase 2 (GPT2, YKR067W, P36148); Lysophospholipid acyltransferase (ALE1, YOR175C, Q08548); CDP-diacylglycerol--glycerol-3-phosphate 3-phosphatidyltransferase (PGS1, YCL004W, P25578); Phosphatidate cytidylyltransferase (CDS1, YBR029C, P38221); Cardiolipin synthase (CRD1, YDL142C, Q07560); Lipase 5 (TGL5, YOR081C, Q12043); Lipase 4 (TGL4, YKR089C, P36165); Phosphatidylglycerophosphatase GEP4, mitochondrial (GEP4, YHR100C, P38812); Taz1p (N1NWI7); Cld1p (N1P9W4); Mitochondrial distribution and morphology protein 35 (MDM35, YKL053C-A, O60200); Mitochondrial distribution and morphology protein 10 (MDM10, YAL010C, P18409); Maintenance of mitochondrial morphology protein 1 (MMM1, YLL006W, P41800); Mitochondrial distribution and morphology protein 34 (MDM34, YGL219C, P53083); Phosphatidate cytidylyltransferase, mitochondrial (TAM41, YGR046W, P53230); Protein UPS1, mitochondrial (UPS1, YLR193C, Q05776); Lysophosphatidic acid:oleoyl-CoA acyltransferase 1 (LOA1, YPR139C, Q06508); Mitochondrial distribution and morphology protein 12 (MDM12, YOL009C, Q92328)

Metabolites:
Coenzyme A; Glycerol 3-phosphate; Pyrophosphate; LPA(16:0/0:0); Cytidine triphosphate; Palmityl-CoA; Dihydroxyacetone phosphate; Cytidine monophosphate; NADPH; NADP; hexadec-2-enoyl-CoA; palmitoyl-CoA; hydron; water; phosphate; PA(16:0/16:1(9Z)); CL(10:0/14:1(11Z)/16:0/22:0); 1-MLCL(0:0/16:0/16:0/16:0); 2-MLCL(16:0/16:0/16:0/0:0); CDP-DG(10:0/14:1(11Z)); CDP-DG(16:0/22:0); PA(10:0/14:1(11Z)); PGP(16:0/16:0); PG(16:0/16:0); Glycerone phosphate

Reactions of these enzymes among the pathway's metabolites:
1. PA(10:0/14:1(11Z)) + Hydrogen Ion + Cytidine triphosphate => Pyrophosphate + CDP-DG(10:0/14:1(11Z)); enzyme: Phosphatidate cytidylyltransferase (CDS1), Phosphatidate cytidylyltransferase, mitochondrial (TAM41)
2. CDP-DG(10:0/14:1(11Z)) + Glycerol 3-phosphate => PGP(16:0/16:0) + Hydrogen Ion + Cytidine monophosphate; enzyme: CDP-diacylglycerol--glycerol-3-phosphate 3-phosphatidyltransferase (PGS1)
3. PGP(16:0/16:0) + water => phosphate + PG(16:0/16:0); enzyme: Phosphatidylglycerophosphatase GEP4, mitochondrial (GEP4)
4. PG(16:0/16:0) + CDP-DG(16:0/22:0) => Cytidine monophosphate + Hydrogen Ion + CL(10:0/14:1(11Z)/16:0/22:0); enzyme: Cardiolipin synthase (CRD1)
5. CL(10:0/14:1(11Z)/16:0/22:0) => 1-MLCL(0:0/16:0/16:0/16:0); enzyme: Cld1p (N1P9W4)
6. 2-MLCL(16:0/16:0/16:0/0:0) => CL(10:0/14:1(11Z)/16:0/22:0); enzyme: Taz1p (N1NWI7)